One subsystem of output_orthofinder_from_sf301 (PaulineGHG/aucomana), a genome-scale metabolic model of an organism or community that the file does not name: 3 reactions and 3 genes.

reaction | equation | compartment | EC | gene rule | PMID
tetrahydropteroyltriglutamate methyltransferase | 5-methyltetrahydropteroyl tri-L-glutamate + L-homocysteine => tetrahydropteroyl tri-L-glutamate + L-methionine | cytosol | - | EcHS_A4053 | -
regulator for metE and metH | L-homocysteine + a 5-methyltetrahydrofolate => L-methionine + a tetrahydrofolate | cytosol | - | EcHS_A4052 | -
cystathionine gamma-synthase | O-succinyl-L-homoserine + L-cysteine <=> L-cystathionine + H+ + succinate | cytosol | - | EcHS_A4172 | -

Subsystem: L-methionine biosynthesis I